Path2Models BMID000000142235: Taurine and hypotaurine metabolism
Organism: Escherichia coli (strain B / BL21-DE3)
8 reactions and 15 genes.
The model assigns no subsystems; reactions are grouped by the KEGG pathway of their KEGG reaction, so a group may be only a fragment of its pathway. Arrows are two-way because the pipeline did not curate directions.

- CoA + acetyl phosphate(2-) <-> acetyl-CoA(4-) + phosphate in the intracellular. acetyl-CoA:phosphate acetyltransferase (EC 2.3.1.8), encoded by B21_02182 or B21_02311 or MetaCyc_GIYE_2220_MONOMER.
- H(+) + L-cysteate(1-) <-> CO(2) + taurine in the intracellular. 3-Sulfo-L-alanine carboxy-lyase (taurine-forming) (EC 4.1.1.-, 4.1.1.15, 4.1.1.29), encoded by B21_01464 or B21_03318.
- CO(2) + ammonioacetaldehyde + succinate(2-) + HSO(3)(-) <-> 2-oxoglutarate + taurine + dioxygen in the intracellular. Taurine, 2-oxoglutarate:O2 oxidoreductase (sulfite-forming) (EC 1.14.11.17), encoded by B21_00322 or MetaCyc_GIYE_326_MONOMER.
- H2O + NAD(+) + L-glutamate <-> H(+) + NADH(2-) + NH4(+) + 2-oxoglutarate in the intracellular. L-glutamate:NAD+ oxidoreductase (deaminating) (EC 1.4.1.2, 1.4.1.3, 1.4.1.4), encoded by B21_01718 or B21_03028 or B21_03029.
- H2O + L-alanine zwitterion + NAD(+) <-> H(+) + NADH(2-) + NH4(+) + pyruvate in the intracellular. L-Alanine:NAD+ oxidoreductase (deaminating) (EC 1.4.1.1), encoded by B21_02175.
- taurine + (5-L-Glutamyl)-peptide <-> a peptide + 5-Glutamyl-taurine in the intracellular. (5-L-glutamyl)-peptide:taurine 5-glutamyltransferase (EC 2.3.2.2), encoded by B21_03249.
- H(+) + 3-sulfino-L-alanine <-> CO(2) + hypotaurine zwitterion in the intracellular. 3-Sulfino-L-alanine carboxy-lyase (EC 4.1.1.15, 4.1.1.29), encoded by B21_01464 or B21_03318.
- acetyl phosphate(2-) + ADP <-> acetate + ATP in the intracellular. ATP:acetate phosphotransferase (EC 2.7.2.1, 2.7.2.15), encoded by B21_02181 or MetaCyc_GIYE_2219_MONOMER or MetaCyc_GIYE_2993_MONOMER.

Genes: B21_00322, MetaCyc_GIYE_326_MONOMER, B21_02182, B21_02311, MetaCyc_GIYE_2220_MONOMER, B21_01464, B21_03318, B21_03249, B21_02181, MetaCyc_GIYE_2219_MONOMER, MetaCyc_GIYE_2993_MONOMER, B21_01718, B21_03028, B21_03029, B21_02175